# Biosynthesis of amino acids - Streptomyces alfalfae
KEGG pathway ssia01230
Organism: Streptomyces alfalfae (Prokaryotes > Bacteria > Actinomycetota > Streptomyces)
Projected from a reference pathway through KEGG orthologs, so not all of it need apply to this organism.
Class: Pathway map

[Valine/isoleucine biosynthesis, pyruvate => valine / 2-oxobutanoate => isoleucine (module M00019, complete in this genome)]
(1) Pyruvate => (S)-2-Acetolactate. (S)-2-Acetolactate + CO2 <=> 2 Pyruvate (R00226, EC 2.2.1.6). Catalysed by acetolactate synthase I/II/III large subunit: A7J05_11280, A7J05_23425; acetolactate synthase I/III small subunit: A7J05_11275.
(2) (S)-2-Acetolactate <=> 3-Hydroxy-3-methyl-2-oxobutanoic acid (R05071, EC 1.1.1.86). Catalysed by ketol-acid reductoisomerase: A7J05_11270.
(3) 3-Hydroxy-3-methyl-2-oxobutanoic acid => (R)-2,3-Dihydroxy-3-methylbutanoate. (R)-2,3-Dihydroxy-3-methylbutanoate + NADP+ <=> 3-Hydroxy-3-methyl-2-oxobutanoic acid + NADPH + H+ (R04440, EC 1.1.1.86). Catalysed by ketol-acid reductoisomerase: A7J05_11270.
* Alternative to steps 2-3: (S)-2-Acetolactate => (R)-2,3-Dihydroxy-3-methylbutanoate. (R)-2,3-Dihydroxy-3-methylbutanoate + NADP+ <=> (S)-2-Acetolactate + NADPH + H+ (R04439, EC 1.1.1.86). Catalysed by ketol-acid reductoisomerase: A7J05_11270.
(4) (R)-2,3-Dihydroxy-3-methylbutanoate => 3-Methyl-2-oxobutanoic acid. (R)-2,3-Dihydroxy-3-methylbutanoate <=> 3-Methyl-2-oxobutanoic acid + H2O (R04441, EC 4.2.1.9). Catalysed by dihydroxy-acid dehydratase: A7J05_16050.
(5) 3-Methyl-2-oxobutanoic acid <=> L-Valine. L-Valine + 2-Oxoglutarate <=> 3-Methyl-2-oxobutanoic acid + L-Glutamate (R01214, EC 2.6.1.42). Catalysed by branched-chain amino acid aminotransferase: A7J05_03120, A7J05_11205, A7J05_29365.
(6) New starting compound: 2-Oxobutanoate => (S)-2-Aceto-2-hydroxybutanoate. Pyruvate + 2-Oxobutanoate <=> (S)-2-Aceto-2-hydroxybutanoate + CO2 (R08648, EC 2.2.1.6). Catalysed by acetolactate synthase I/II/III large subunit: A7J05_11280, A7J05_23425; acetolactate synthase I/III small subunit: A7J05_11275.
(7) (S)-2-Aceto-2-hydroxybutanoate <=> (R)-3-Hydroxy-3-methyl-2-oxopentanoate (R05069, EC 1.1.1.86). Catalysed by ketol-acid reductoisomerase: A7J05_11270.
(8) (R)-3-Hydroxy-3-methyl-2-oxopentanoate => (R)-2,3-Dihydroxy-3-methylpentanoate. (R)-2,3-Dihydroxy-3-methylpentanoate + NADP+ <=> (R)-3-Hydroxy-3-methyl-2-oxopentanoate + NADPH + H+ (R05068, EC 1.1.1.86). Catalysed by ketol-acid reductoisomerase: A7J05_11270.
(9) (R)-2,3-Dihydroxy-3-methylpentanoate => (S)-3-Methyl-2-oxopentanoic acid. (R)-2,3-Dihydroxy-3-methylpentanoate <=> (S)-3-Methyl-2-oxopentanoic acid + H2O (R05070, EC 4.2.1.9). Catalysed by dihydroxy-acid dehydratase: A7J05_16050.
(10) (S)-3-Methyl-2-oxopentanoic acid <=> L-Isoleucine. L-Isoleucine + 2-Oxoglutarate <=> (S)-3-Methyl-2-oxopentanoic acid + L-Glutamate (R02199, EC 2.6.1.42). Catalysed by branched-chain amino acid aminotransferase: A7J05_03120, A7J05_11205, A7J05_29365.

[Lysine biosynthesis, succinyl-DAP pathway, aspartate => lysine (module M00016, complete in this genome)]
(1) L-Aspartate => 4-Phospho-L-aspartate. ATP + L-Aspartate <=> ADP + 4-Phospho-L-aspartate (R00480, EC 2.7.2.4). Catalysed by aspartate kinase: A7J05_00290, A7J05_17065, A7J05_36445.
(2) 4-Phospho-L-aspartate => L-Aspartate 4-semialdehyde. L-Aspartate 4-semialdehyde + Orthophosphate + NADP+ <=> 4-Phospho-L-aspartate + NADPH + H+ (R02291, EC 1.2.1.11). Catalysed by aspartate-semialdehyde dehydrogenase: A7J05_17060, A7J05_23820.
(3) L-Aspartate 4-semialdehyde => (2S,4S)-4-Hydroxy-2,3,4,5-tetrahydrodipicolinate. L-Aspartate 4-semialdehyde + Pyruvate <=> (2S,4S)-4-Hydroxy-2,3,4,5-tetrahydrodipicolinate + H2O (R10147, EC 4.3.3.7). Catalysed by 4-hydroxy-tetrahydrodipicolinate synthase: A7J05_00940, A7J05_06460, A7J05_10335, A7J05_24455, A7J05_27400.
(4) (2S,4S)-4-Hydroxy-2,3,4,5-tetrahydrodipicolinate => 2,3,4,5-Tetrahydrodipicolinate. 2,3,4,5-Tetrahydrodipicolinate + NAD+ + H2O <=> (2S,4S)-4-Hydroxy-2,3,4,5-tetrahydrodipicolinate + NADH + H+ (R04198, EC 1.17.1.8). Catalysed by 4-hydroxy-tetrahydrodipicolinate reductase: A7J05_10360. Alternatively: 2,3,4,5-Tetrahydrodipicolinate + NADP+ + H2O <=> (2S,4S)-4-Hydroxy-2,3,4,5-tetrahydrodipicolinate + NADPH + H+ (R04199, EC 1.17.1.8). Catalysed by 4-hydroxy-tetrahydrodipicolinate reductase: A7J05_10360.
(5) 2,3,4,5-Tetrahydrodipicolinate => N-Succinyl-2-L-amino-6-oxoheptanedioate. Succinyl-CoA + 2,3,4,5-Tetrahydrodipicolinate + H2O <=> CoA + N-Succinyl-2-L-amino-6-oxoheptanedioate (R04365, EC 2.3.1.117). Catalysed by 2,3,4,5-tetrahydropyridine-2,6-dicarboxylate N-succinyltransferase: A7J05_27385.
(6) N-Succinyl-2-L-amino-6-oxoheptanedioate => N-Succinyl-LL-2,6-diaminoheptanedioate. N-Succinyl-LL-2,6-diaminoheptanedioate + 2-Oxoglutarate <=> N-Succinyl-2-L-amino-6-oxoheptanedioate + L-Glutamate (R04475, EC 2.6.1.17). Catalysed by acetylornithine/N-succinyldiaminopimelate aminotransferase: A7J05_29200; N-succinyldiaminopimelate aminotransferase: A7J05_17260.
(7) N-Succinyl-LL-2,6-diaminoheptanedioate => LL-2,6-Diaminoheptanedioate. N-Succinyl-LL-2,6-diaminoheptanedioate + H2O <=> Succinate + LL-2,6-Diaminoheptanedioate (R02734, EC 3.5.1.18). Catalysed by succinyl-diaminopimelate desuccinylase: A7J05_13025.
(8) LL-2,6-Diaminoheptanedioate <=> meso-2,6-Diaminoheptanedioate (R02735, EC 5.1.1.7). Catalysed by diaminopimelate epimerase: A7J05_10115.
(9) meso-2,6-Diaminoheptanedioate => L-Lysine. meso-2,6-Diaminoheptanedioate <=> L-Lysine + CO2 (R00451, EC 4.1.1.20). Catalysed by diaminopimelate decarboxylase: A7J05_12075, A7J05_16565, A7J05_21505.

[Histidine biosynthesis, PRPP => histidine (module M00026, complete in this genome)]
(1) 5-Phospho-alpha-D-ribose 1-diphosphate => 1-(5-Phospho-D-ribosyl)-ATP. 1-(5-Phospho-D-ribosyl)-ATP + Diphosphate <=> ATP + 5-Phospho-alpha-D-ribose 1-diphosphate (R01071, EC 2.4.2.17). Catalysed by ATP phosphoribosyltransferase: A7J05_29830.
(2) 1-(5-Phospho-D-ribosyl)-ATP => Phosphoribosyl-AMP. 1-(5-Phospho-D-ribosyl)-ATP + H2O <=> Phosphoribosyl-AMP + Diphosphate (R04035, EC 3.6.1.31). Catalysed by phosphoribosyl-ATP pyrophosphohydrolase: A7J05_29825.
(3) Phosphoribosyl-AMP => 5-(5-Phospho-D-ribosylaminoformimino)-1-(5-phosphoribosyl)-imidazole-4-carboxamide. Phosphoribosyl-AMP + H2O <=> 5-(5-Phospho-D-ribosylaminoformimino)-1-(5-phosphoribosyl)-imidazole-4-carboxamide (R04037, EC 3.5.4.19). Catalysed by phosphoribosyl-AMP cyclohydrolase: A7J05_26655.
(4) 5-(5-Phospho-D-ribosylaminoformimino)-1-(5-phosphoribosyl)-imidazole-4-carboxamide <=> N-(5'-Phospho-D-1'-ribulosylformimino)-5-amino-1-(5''-phospho-D-ribosyl)-4-imidazolecarboxamide (R04640, EC 5.3.1.16). Catalysed by phosphoribosyl isomerase A: A7J05_26635.
(5) N-(5'-Phospho-D-1'-ribulosylformimino)-5-amino-1-(5''-phospho-D-ribosyl)-4-imidazolecarboxamide => D-erythro-1-(Imidazol-4-yl)glycerol 3-phosphate. N-(5'-Phospho-D-1'-ribulosylformimino)-5-amino-1-(5''-phospho-D-ribosyl)-4-imidazolecarboxamide + L-Glutamine <=> D-erythro-1-(Imidazol-4-yl)glycerol 3-phosphate + 1-(5'-Phosphoribosyl)-5-amino-4-imidazolecarboxamide + L-Glutamate (R04558, EC 4.3.2.10). Catalysed by imidazole glycerol-phosphate synthase subunit HisF: A7J05_02800, A7J05_26645; imidazole glycerol-phosphate synthase subunit HisH: A7J05_26630.
(6) D-erythro-1-(Imidazol-4-yl)glycerol 3-phosphate => 3-(Imidazol-4-yl)-2-oxopropyl phosphate. D-erythro-1-(Imidazol-4-yl)glycerol 3-phosphate <=> 3-(Imidazol-4-yl)-2-oxopropyl phosphate + H2O (R03457, EC 4.2.1.19). Catalysed by imidazoleglycerol-phosphate dehydratase: A7J05_26625.
(7) 3-(Imidazol-4-yl)-2-oxopropyl phosphate => L-Histidinol phosphate. L-Histidinol phosphate + 2-Oxoglutarate <=> 3-(Imidazol-4-yl)-2-oxopropyl phosphate + L-Glutamate (R03243, EC 2.6.1.9). Catalysed by histidinol-phosphate aminotransferase: A7J05_18175, A7J05_26620, A7J05_27630.
(8) L-Histidinol phosphate => L-Histidinol. L-Histidinol phosphate + H2O <=> L-Histidinol + Orthophosphate (R03013, EC 3.1.3.15). Catalysed by histidinol-phosphatase: A7J05_12635.
(9) L-Histidinol => L-Histidinal. L-Histidinol + NAD+ <=> L-Histidinal + NADH + H+ (R03012, EC 1.1.1.23). Catalysed by histidinol dehydrogenase: A7J05_26615.
(10) L-Histidinal => L-Histidine. L-Histidinal + H2O + NAD+ <=> L-Histidine + NADH + H+ (R01163, EC 1.1.1.23). Catalysed by histidinol dehydrogenase: A7J05_26615.

[Tryptophan biosynthesis, chorismate => tryptophan (module M00023, complete in this genome)]
(1) Chorismate => Anthranilate. Chorismate + Ammonia <=> Anthranilate + Pyruvate + H2O (R00985, EC 4.1.3.27). Catalysed by anthranilate synthase component I: A7J05_02510, A7J05_26660; anthranilate synthase component II: A7J05_02505. Alternatively: Chorismate + L-Glutamine <=> Anthranilate + Pyruvate + L-Glutamate (R00986, EC 4.1.3.27). Catalysed by anthranilate synthase component I: A7J05_02510, A7J05_26660; anthranilate synthase component II: A7J05_02505.
(2) Anthranilate => N-(5-Phospho-D-ribosyl)anthranilate. N-(5-Phospho-D-ribosyl)anthranilate + Diphosphate <=> Anthranilate + 5-Phospho-alpha-D-ribose 1-diphosphate (R01073, EC 2.4.2.18). Catalysed by anthranilate phosphoribosyltransferase: A7J05_26140.
(3) N-(5-Phospho-D-ribosyl)anthranilate <=> 1-(2-Carboxyphenylamino)-1-deoxy-D-ribulose 5-phosphate (R03509, EC 5.3.1.24). Catalysed by phosphoribosyl isomerase A: A7J05_26635.
(4) 1-(2-Carboxyphenylamino)-1-deoxy-D-ribulose 5-phosphate => Indoleglycerol phosphate. 1-(2-Carboxyphenylamino)-1-deoxy-D-ribulose 5-phosphate <=> Indoleglycerol phosphate + CO2 + H2O (R03508, EC 4.1.1.48). Catalysed by indole-3-glycerol phosphate synthase: A7J05_26680.
(5) Indoleglycerol phosphate => L-Tryptophan. L-Serine + Indoleglycerol phosphate <=> L-Tryptophan + D-Glyceraldehyde 3-phosphate + H2O (R02722, EC 4.2.1.20). Catalysed by tryptophan synthase alpha chain: A7J05_07415, A7J05_26690; tryptophan synthase beta chain: A7J05_26685; tryptophan synthase beta chain: A7J05_02460.

[Glycolysis, core module involving three-carbon compounds (module M00002, complete in this genome)]
(1) Glycerone phosphate <=> D-Glyceraldehyde 3-phosphate. D-Glyceraldehyde 3-phosphate <=> Glycerone phosphate (R01015, EC 5.3.1.1). Catalysed by triosephosphate isomerase (TIM): A7J05_27255.
(2) D-Glyceraldehyde 3-phosphate <=> 3-Phospho-D-glyceroyl phosphate. D-Glyceraldehyde 3-phosphate + Orthophosphate + NAD+ <=> 3-Phospho-D-glyceroyl phosphate + NADH + H+ (R01061, EC 1.2.1.12). Catalysed by glyceraldehyde 3-phosphate dehydrogenase (phosphorylating): A7J05_05300, A7J05_09285, A7J05_27245.
(3) 3-Phospho-D-glyceroyl phosphate <=> 3-Phospho-D-glycerate. ATP + 3-Phospho-D-glycerate <=> ADP + 3-Phospho-D-glyceroyl phosphate (R01512, EC 2.7.2.3). Catalysed by phosphoglycerate kinase: pgk (A7J05_27250).
(4) 3-Phospho-D-glycerate <=> 2-Phospho-D-glycerate. 2-Phospho-D-glycerate <=> 3-Phospho-D-glycerate (R01518, EC 5.4.2.11). Catalysed by 2,3-bisphosphoglycerate-dependent phosphoglycerate mutase: A7J05_19425; 2,3-bisphosphoglycerate-dependent phosphoglycerate mutase: A7J05_35765.
(5) 2-Phospho-D-glycerate <=> Phosphoenolpyruvate. 2-Phospho-D-glycerate <=> Phosphoenolpyruvate + H2O (R00658, EC 4.2.1.11). Catalysed by enolase 1/2/3: A7J05_01370, A7J05_21240.
(6) Phosphoenolpyruvate => Pyruvate. ATP + Pyruvate <=> ADP + Phosphoenolpyruvate (R00200, EC 2.7.1.40). Catalysed by pyruvate kinase: A7J05_11735, A7J05_26860.

[Threonine biosynthesis, aspartate => homoserine => threonine (module M00018, complete in this genome)]
(1) L-Aspartate => 4-Phospho-L-aspartate. Reaction R00480 (A7J05_00290, A7J05_17065, A7J05_36445), as in step 1 of module M00016.
(2) 4-Phospho-L-aspartate => L-Aspartate 4-semialdehyde. Reaction R02291 (A7J05_17060, A7J05_23820), as in step 2 of module M00016.
(3) L-Aspartate 4-semialdehyde => L-Homoserine. L-Homoserine + NAD+ <=> L-Aspartate 4-semialdehyde + NADH + H+ (R01773, EC 1.1.1.3). Catalysed by homoserine dehydrogenase: A7J05_12070. Alternatively: L-Homoserine + NADP+ <=> L-Aspartate 4-semialdehyde + NADPH + H+ (R01775, EC 1.1.1.3). Catalysed by homoserine dehydrogenase: A7J05_12070.
(4) L-Homoserine => O-Phospho-L-homoserine. ATP + L-Homoserine <=> ADP + O-Phospho-L-homoserine (R01771, EC 2.7.1.39). Catalysed by homoserine kinase: A7J05_12060.
(5) O-Phospho-L-homoserine => L-Threonine. O-Phospho-L-homoserine + H2O <=> L-Threonine + Orthophosphate (R01466, EC 4.2.3.1). Catalysed by threonine synthase: A7J05_12065, A7J05_13260, A7J05_19665, A7J05_23580.

[Ornithine biosynthesis, glutamate => ornithine (module M00028, complete in this genome)]
(1) L-Glutamate => N-Acetyl-L-glutamate. Acetyl-CoA + L-Glutamate <=> CoA + N-Acetyl-L-glutamate (R00259, EC 2.3.1.1). Catalysed by amino-acid N-acetyltransferase: A7J05_16160; glutamate N-acetyltransferase / amino-acid N-acetyltransferase: A7J05_29190; N-acetylglutamate synthase: A7J05_13050.
(2) N-Acetyl-L-glutamate => N-Acetyl-L-glutamate 5-phosphate. ATP + N-Acetyl-L-glutamate <=> ADP + N-Acetyl-L-glutamate 5-phosphate (R02649, EC 2.7.2.8). Catalysed by acetylglutamate kinase: A7J05_29195.
(3) N-Acetyl-L-glutamate 5-phosphate => N-Acetyl-L-glutamate 5-semialdehyde. N-Acetyl-L-glutamate 5-semialdehyde + Orthophosphate + NADP+ <=> N-Acetyl-L-glutamate 5-phosphate + NADPH + H+ (R03443, EC 1.2.1.38). Catalysed by N-acetyl-gamma-glutamyl-phosphate reductase: A7J05_29185.
(4) N-Acetyl-L-glutamate 5-semialdehyde => N-Acetylornithine. N-Acetylornithine + 2-Oxoglutarate <=> N-Acetyl-L-glutamate 5-semialdehyde + L-Glutamate (R02283, EC 2.6.1.11). Catalysed by acetylornithine/N-succinyldiaminopimelate aminotransferase: A7J05_29200.
(5) N-Acetylornithine => L-Ornithine. N-Acetylornithine + L-Glutamate <=> L-Ornithine + N-Acetyl-L-glutamate (R02282, EC 2.3.1.35). Catalysed by glutamate N-acetyltransferase / amino-acid N-acetyltransferase: A7J05_29190.

[Pentose phosphate pathway, non-oxidative phase, fructose-6P => ribose-5P (module M00007, complete in this genome)]
(1) D-Fructose 6-phosphate + D-Glyceraldehyde 3-phosphate <=> D-Erythrose 4-phosphate + D-Xylulose 5-phosphate (R01067, EC 2.2.1.1). Catalysed by transketolase: A7J05_00325, A7J05_00330, A7J05_06190, A7J05_27300, A7J05_36405, A7J05_36410.
(2) D-Erythrose 4-phosphate + D-Fructose 6-phosphate <=> Sedoheptulose 7-phosphate + D-Glyceraldehyde 3-phosphate. Sedoheptulose 7-phosphate + D-Glyceraldehyde 3-phosphate <=> D-Erythrose 4-phosphate + D-Fructose 6-phosphate (R08575, EC 2.2.1.2). Catalysed by transaldolase: A7J05_27295.
(3) Sedoheptulose 7-phosphate + D-Glyceraldehyde 3-phosphate <=> D-Ribose 5-phosphate + D-Xylulose 5-phosphate (R01641, EC 2.2.1.1). Catalysed by transketolase: A7J05_00325, A7J05_00330, A7J05_06190, A7J05_27300, A7J05_36405, A7J05_36410.
(4) D-Xylulose 5-phosphate <=> D-Ribulose 5-phosphate. D-Ribulose 5-phosphate <=> D-Xylulose 5-phosphate (R01529, EC 5.1.3.1). Catalysed by ribulose-phosphate 3-epimerase: A7J05_29725.
(5) D-Ribulose 5-phosphate <=> D-Ribose 5-phosphate. D-Ribose 5-phosphate <=> D-Ribulose 5-phosphate (R01056, EC 5.3.1.6). Catalysed by ribose 5-phosphate isomerase B: A7J05_23900.

[Serine biosynthesis, glycerate-3P => serine (module M00020, complete in this genome)]
(1) 3-Phospho-D-glycerate <=> 3-Phosphonooxypyruvate. 3-Phospho-D-glycerate + NAD+ <=> 3-Phosphonooxypyruvate + NADH + H+ (R01513, EC 1.1.1.95). Catalysed by D-3-phosphoglycerate dehydrogenase / 2-oxoglutarate reductase: A7J05_11265.
(2) 3-Phosphonooxypyruvate <=> O-Phospho-L-serine. O-Phospho-L-serine + 2-Oxoglutarate <=> 3-Phosphonooxypyruvate + L-Glutamate (R04173, EC 2.6.1.52). Catalysed by phosphoserine aminotransferase: A7J05_19950.
(3) O-Phospho-L-serine => L-Serine. O-Phospho-L-serine + H2O <=> L-Serine + Orthophosphate (R00582, EC 3.1.3.3). Catalysed by phosphoserine phosphatase: A7J05_18105, A7J05_27890.

[Citrate cycle, first carbon oxidation, oxaloacetate => 2-oxoglutarate (module M00010, complete in this genome)]
(1) Oxaloacetate + Acetyl-CoA => Citrate. Citrate + CoA <=> Acetyl-CoA + H2O + Oxaloacetate (R00351, EC 2.3.3.1). Catalysed by citrate synthase: A7J05_09835, A7J05_09840, A7J05_20030, A7J05_23525.
(2) Citrate => Isocitrate. Citrate <=> cis-Aconitate + H2O (R01325, EC 4.2.1.3). Catalysed by aconitate hydratase A / 2-methylisocitrate dehydratase: A7J05_09060. Then: Isocitrate <=> cis-Aconitate + H2O (R01900, EC 4.2.1.3). Catalysed by aconitate hydratase A / 2-methylisocitrate dehydratase: A7J05_09060. Alternatively: Citrate <=> Isocitrate (R01324, EC 4.2.1.3). Catalysed by aconitate hydratase A / 2-methylisocitrate dehydratase: A7J05_09060.
(3) Isocitrate => 2-Oxoglutarate. Isocitrate + NADP+ <=> Oxalosuccinate + NADPH + H+ (R01899, EC 1.1.1.42). Catalysed by isocitrate dehydrogenase: A7J05_29155. Then: Oxalosuccinate <=> 2-Oxoglutarate + CO2 (R00268, EC 1.1.1.42). Catalysed by isocitrate dehydrogenase: A7J05_29155. Alternatively: Isocitrate + NADP+ <=> 2-Oxoglutarate + CO2 + NADPH + H+ (R00267, EC 1.1.1.42). Catalysed by isocitrate dehydrogenase: A7J05_29155.

[Proline biosynthesis, glutamate => proline (module M00015, complete in this genome)]
(1) L-Glutamate => L-Glutamyl 5-phosphate. ATP + L-Glutamate <=> ADP + L-Glutamyl 5-phosphate (R00239, EC 2.7.2.11). Catalysed by glutamate 5-kinase: A7J05_24110.
(2) L-Glutamyl 5-phosphate => L-Glutamate 5-semialdehyde. L-Glutamate 5-semialdehyde + Orthophosphate + NADP+ <=> L-Glutamyl 5-phosphate + NADPH + H+ (R03313, EC 1.2.1.41). Catalysed by glutamate-5-semialdehyde dehydrogenase: A7J05_24120.
(3) L-Glutamate 5-semialdehyde => (S)-1-Pyrroline-5-carboxylate. L-Glutamate 5-semialdehyde <=> (S)-1-Pyrroline-5-carboxylate + H2O (R03314). Non-enzymatic.
(4) (S)-1-Pyrroline-5-carboxylate => L-Proline. L-Proline + NADP+ <=> (S)-1-Pyrroline-5-carboxylate + NADPH + H+ (R01251, EC 1.5.1.2). Catalysed by pyrroline-5-carboxylate reductase: A7J05_16030, A7J05_32790.

[Arginine biosynthesis, ornithine => arginine (module M00844, complete in this genome)]
(1) Carbamoyl phosphate + L-Ornithine => L-Citrulline. Carbamoyl phosphate + L-Ornithine <=> Orthophosphate + L-Citrulline (R01398, EC 2.1.3.3). Catalysed by ornithine carbamoyltransferase: A7J05_09120.
(2) L-Citrulline + L-Aspartate => N-(L-Arginino)succinate. ATP + L-Citrulline + L-Aspartate <=> AMP + Diphosphate + N-(L-Arginino)succinate (R01954, EC 6.3.4.5). Catalysed by argininosuccinate synthase: A7J05_03775.
(3) N-(L-Arginino)succinate => L-Arginine + Fumarate. N-(L-Arginino)succinate <=> Fumarate + L-Arginine (R01086, EC 4.3.2.1). Catalysed by argininosuccinate lyase: A7J05_29220.

[Cysteine biosynthesis, homocysteine + serine => cysteine (module M00338, complete in this genome)]
(1) L-Serine + L-Homocysteine => L-Cystathionine. L-Serine + L-Homocysteine <=> L-Cystathionine + H2O (R01290, EC 4.2.1.22). Catalysed by cystathionine beta-synthase: A7J05_21330.
(2) L-Cystathionine => L-Cysteine. L-Cystathionine + H2O <=> L-Cysteine + Ammonia + 2-Oxobutanoate (R01001, EC 4.4.1.1). Catalysed by cystathionine gamma-lyase: A7J05_18120.

[Methionine biosynthesis, aspartate => homoserine => methionine (module M00017, partly present)]
(1) L-Aspartate => 4-Phospho-L-aspartate. Reaction R00480 (A7J05_00290, A7J05_17065, A7J05_36445), as in step 1 of module M00016.
(2) 4-Phospho-L-aspartate => L-Aspartate 4-semialdehyde. Reaction R02291 (A7J05_17060, A7J05_23820), as in step 2 of module M00016.
(3) L-Aspartate 4-semialdehyde => L-Homoserine. Reaction R01773 (A7J05_12070), as in step 3 of module M00018. Alternatively: Reaction R01775 (A7J05_12070), as in step 3 of module M00018.
(4) L-Homoserine => O-Succinyl-L-homoserine. Reaction R01777. No gene is listed for this step.
(5) O-Succinyl-L-homoserine => L-Cystathionine. O-Succinyl-L-homoserine + L-Cysteine <=> L-Cystathionine + Succinate (R03260, EC 2.5.1.48). Catalysed by cystathionine gamma-synthase: A7J05_13890.
(6) From the product of step 3: L-Homoserine => O-Phospho-L-homoserine. Reaction R01771 (A7J05_12060), as in step 4 of module M00018.
(7) O-Phospho-L-homoserine => L-Cystathionine. Reaction R13363. No gene is listed for this step.
(8) L-Cystathionine => L-Homocysteine. L-Cystathionine + H2O <=> L-Homocysteine + Ammonia + Pyruvate (R01286, EC 4.4.1.13). Catalysed by cysteine-S-conjugate beta-lyase: A7J05_01330, A7J05_32815.
(9) L-Homocysteine => L-Methionine. 5-Methyltetrahydrofolate + L-Homocysteine <=> Tetrahydrofolate + L-Methionine (R00946, EC 2.1.1.13). Catalysed by 5-methyltetrahydrofolate--homocysteine methyltransferase: A7J05_28770.

[Shikimate pathway, phosphoenolpyruvate + erythrose-4P => chorismate (module M00022, partly present)]
(1) Phosphoenolpyruvate + D-Erythrose 4-phosphate => 2-Dehydro-3-deoxy-D-arabino-heptonate 7-phosphate. Phosphoenolpyruvate + D-Erythrose 4-phosphate + H2O <=> 2-Dehydro-3-deoxy-D-arabino-heptonate 7-phosphate + Orthophosphate (R01826, EC 2.5.1.54). Catalysed by 3-deoxy-7-phosphoheptulonate synthase: A7J05_26305; 3-deoxy-7-phosphoheptulonate synthase: A7J05_04225.
(2) 2-Dehydro-3-deoxy-D-arabino-heptonate 7-phosphate => 3-Dehydroquinate. 2-Dehydro-3-deoxy-D-arabino-heptonate 7-phosphate <=> 3-Dehydroquinate + Orthophosphate (R03083, EC 4.2.3.4). Catalysed by 3-dehydroquinate synthase: A7J05_29610.
(3) 3-Dehydroquinate => 3-Dehydroshikimate. 3-Dehydroquinate <=> 3-Dehydroshikimate + H2O (R03084, EC 4.2.1.10). Catalysed by 3-dehydroquinate dehydratase II: A7J05_27170.
(4) 3-Dehydroshikimate => Shikimate. Reaction R02413. No gene is listed for this step.
(5) Shikimate => Shikimate 3-phosphate. ATP + Shikimate <=> ADP + Shikimate 3-phosphate (R02412, EC 2.7.1.71). Catalysed by shikimate kinase: A7J05_29605.
(6) Shikimate 3-phosphate => 5-O-(1-Carboxyvinyl)-3-phosphoshikimate. Phosphoenolpyruvate + Shikimate 3-phosphate <=> Orthophosphate + 5-O-(1-Carboxyvinyl)-3-phosphoshikimate (R03460, EC 2.5.1.19). Catalysed by 3-phosphoshikimate 1-carboxyvinyltransferase: A7J05_12615.
(7) 5-O-(1-Carboxyvinyl)-3-phosphoshikimate => Chorismate. 5-O-(1-Carboxyvinyl)-3-phosphoshikimate <=> Chorismate + Orthophosphate (R01714, EC 4.2.3.5). Catalysed by chorismate synthase: A7J05_29600.

[Phenylalanine biosynthesis, chorismate => phenylpyruvate => phenylalanine (module M00024, partly present)]
(1) Chorismate <=> Prephenate (R01715, EC 5.4.99.5). Catalysed by chorismate mutase: A7J05_26820; chorismate mutase: A7J05_03660, A7J05_14655; chorismate mutase: A7J05_28150.
(2) Prephenate => Phenylpyruvate. Prephenate <=> Phenylpyruvate + H2O + CO2 (R01373, EC 4.2.1.51, 4.2.1.91). Catalysed by cyclohexadienyl dehydratase: A7J05_30605; prephenate dehydratase: A7J05_18265.
(3) Phenylpyruvate => L-Phenylalanine. L-Phenylalanine + 2-Oxoglutarate <=> Phenylpyruvate + L-Glutamate (R00694, EC 2.6.1.1, 2.6.1.9). Catalysed by aspartate aminotransferase: A7J05_15145; histidinol-phosphate aminotransferase: A7J05_18175, A7J05_26620, A7J05_27630.

[Tyrosine biosynthesis, chorismate => HPP => tyrosine (module M00025, partly present)]
(1) Chorismate => Prephenate. Reaction R01715 (A7J05_26820, A7J05_03660, A7J05_14655, A7J05_28150), as in step 1 of module M00024.
(2) Prephenate => 3-(4-Hydroxyphenyl)pyruvate. Prephenate + NAD+ <=> 3-(4-Hydroxyphenyl)pyruvate + CO2 + NADH + H+ (R01728, EC 1.3.1.12). Catalysed by prephenate dehydrogenase: A7J05_04100, A7J05_28155.
(3) 3-(4-Hydroxyphenyl)pyruvate => L-Tyrosine. L-Tyrosine + 2-Oxoglutarate <=> 3-(4-Hydroxyphenyl)pyruvate + L-Glutamate (R00734, EC 2.6.1.1, 2.6.1.9). Catalysed by aspartate aminotransferase: A7J05_15145; histidinol-phosphate aminotransferase: A7J05_18175, A7J05_26620, A7J05_27630.

[Isoleucine biosynthesis, pyruvate => 2-oxobutanoate (module M00535, partly present)]
(1) Pyruvate => (R)-2-Methylmalate. Reaction R07399. No gene is listed for this step.
(2) (R)-2-Methylmalate => 2-Methylmaleate. (R)-2-Methylmalate <=> 2-Methylmaleate + H2O (R03896, EC 4.2.1.35). Catalysed by 3-isopropylmalate/(R)-2-methylmalate dehydratase large subunit: A7J05_03130, A7J05_11015; 3-isopropylmalate/(R)-2-methylmalate dehydratase small subunit: A7J05_03125, A7J05_11010.
(3) 2-Methylmaleate => D-erythro-3-Methylmalate. 2-Methylmaleate + H2O <=> D-erythro-3-Methylmalate (R03898, EC 4.2.1.35). Catalysed by 3-isopropylmalate/(R)-2-methylmalate dehydratase large subunit: A7J05_03130, A7J05_11015; 3-isopropylmalate/(R)-2-methylmalate dehydratase small subunit: A7J05_03125, A7J05_11010.
(4) D-erythro-3-Methylmalate => 2-Oxobutanoate. 2-Oxobutanoate + CO2 + NADH + H+ <=> D-erythro-3-Methylmalate + NAD+ (R00994, EC 1.1.1.85). Catalysed by 3-isopropylmalate dehydrogenase: A7J05_11210.

[Formaldehyde assimilation, ribulose monophosphate pathway (module M00345, partly present)]
(1) D-Ribulose 5-phosphate + Formaldehyde <=> D-arabino-Hex-3-ulose 6-phosphate. Reaction R05338. No gene is listed for this step.
(2) D-arabino-Hex-3-ulose 6-phosphate <=> D-Fructose 6-phosphate. Reaction R05339. No gene is listed for this step.
(3) D-Fructose 6-phosphate <=> D-Fructose 1,6-bisphosphate. ATP + D-Fructose 6-phosphate <=> ADP + D-Fructose 1,6-bisphosphate (R00756, EC 2.7.1.11). Catalysed by ATP-dependent phosphofructokinase / diphosphate-dependent phosphofructokinase: A7J05_11720, A7J05_26280, A7J05_32185.
(4) D-Fructose 1,6-bisphosphate <=> D-Glyceraldehyde 3-phosphate. D-Fructose 1,6-bisphosphate <=> Glycerone phosphate + D-Glyceraldehyde 3-phosphate (R01068, EC 4.1.2.13). Catalysed by fructose-bisphosphate aldolase, class II: A7J05_17230, A7J05_19615, A7J05_33025.

[Further reactions]
* L-Threonine => 2-Oxobutanoate. L-Threonine <=> 2-Oxobutanoate + Ammonia (R00996, EC 4.3.1.19). Catalysed by threonine dehydratase: A7J05_13870.
* L-Methionine => S-Adenosyl-L-methionine. Orthophosphate + Diphosphate + S-Adenosyl-L-methionine <=> ATP + L-Methionine + H2O (R00177, EC 2.5.1.6). Catalysed by S-adenosylmethionine synthetase: A7J05_29700.
* L-Arogenate => L-Phenylalanine. L-Arogenate <=> L-Phenylalanine + H2O + CO2 (R00691, EC 4.2.1.51, 4.2.1.91). Catalysed by cyclohexadienyl dehydratase: A7J05_30605; prephenate dehydratase: A7J05_18265.
* O-Acetyl-L-serine + Hydrogen sulfide => L-Cysteine. O-Acetyl-L-serine + Hydrogen sulfide <=> L-Cysteine + Acetate (R00897, EC 2.5.1.47). Catalysed by cysteine synthase: A7J05_31005.
* D-Ribose 5-phosphate => 5-Phospho-alpha-D-ribose 1-diphosphate. ATP + D-Ribose 5-phosphate <=> AMP + 5-Phospho-alpha-D-ribose 1-diphosphate (R01049, EC 2.7.6.1). Catalysed by ribose-phosphate pyrophosphokinase: A7J05_21100.
* L-Aspartate 4-semialdehyde => L-2,4-Diaminobutanoate. L-Glutamate + L-Aspartate 4-semialdehyde <=> 2-Oxoglutarate + L-2,4-Diaminobutanoate (R06977, EC 2.6.1.76). Catalysed by diaminobutyrate-2-oxoglutarate transaminase: A7J05_10085, A7J05_27600.
* 3-Methyl-2-oxobutanoic acid => alpha-Isopropylmalate. alpha-Isopropylmalate + CoA <=> Acetyl-CoA + 3-Methyl-2-oxobutanoic acid + H2O (R01213, EC 2.3.3.13). Catalysed by 2-isopropylmalate synthase: A7J05_03140, A7J05_11160, A7J05_11500, A7J05_24430.
* alpha-Isopropylmalate => (2R,3S)-3-Isopropylmalate. (2R,3S)-3-Isopropylmalate <=> alpha-Isopropylmalate (R10170, EC 4.2.1.33). Catalysed by 3-isopropylmalate/(R)-2-methylmalate dehydratase large subunit: A7J05_03130, A7J05_11015; 3-isopropylmalate/(R)-2-methylmalate dehydratase small subunit: A7J05_03125, A7J05_11010.
* (2R,3S)-3-Isopropylmalate => 4-Methyl-2-oxopentanoate. (2R,3S)-3-Isopropylmalate + NAD+ <=> 4-Methyl-2-oxopentanoate + CO2 + NADH + H+ (R10052, EC 1.1.1.85). Catalysed by 3-isopropylmalate dehydrogenase: A7J05_11210.
* L-Aspartate <=> Oxaloacetate. L-Aspartate + 2-Oxoglutarate <=> Oxaloacetate + L-Glutamate (R00355, EC 2.6.1.1). Catalysed by aspartate aminotransferase: A7J05_15145.
* L-Aspartate => L-Asparagine. ATP + L-Aspartate + L-Glutamine + H2O <=> AMP + Diphosphate + L-Asparagine + L-Glutamate (R00578, EC 6.3.5.4). Catalysed by asparagine synthase (glutamine-hydrolysing): A7J05_09335, A7J05_32255, A7J05_35700.
* L-Glutamate => L-Glutamine. ATP + L-Glutamate + Ammonia <=> ADP + Orthophosphate + L-Glutamine (R00253, EC 6.3.1.2). Catalysed by glutamine synthetase: A7J05_25730, A7J05_25840, A7J05_25895, A7J05_29005.
* L-Glutamine => L-Glutamate. 2 L-Glutamate + NADP+ <=> L-Glutamine + 2-Oxoglutarate + NADPH + H+ (R00114, EC 1.4.1.13). Catalysed by glutamate synthase (NADPH) large chain: A7J05_26745; glutamate synthase (NADPH) small chain: gltD (A7J05_26750).
* L-Threonine <=> Glycine. L-Threonine <=> Glycine + Acetaldehyde (R00751, EC 4.1.2.48). Catalysed by threonine aldolase: A7J05_30835.
* Glycine <=> L-Serine. 5,10-Methylenetetrahydrofolate + Glycine + H2O <=> Tetrahydrofolate + L-Serine (R00945, EC 2.1.2.1). Catalysed by glycine hydroxymethyltransferase: A7J05_11480, A7J05_12020.
* L-Serine => Pyruvate. L-Serine <=> Pyruvate + Ammonia (R00220, EC 4.3.1.17, 4.3.1.19). Catalysed by L-serine dehydratase: A7J05_11485; threonine dehydratase: A7J05_13870.
* 2-Oxoglutarate <=> L-Glutamate. L-Alanine + 2-Oxoglutarate <=> Pyruvate + L-Glutamate (R00258, EC 2.6.1.2). Catalysed by alanine-synthesizing transaminase: A7J05_07735, A7J05_13760.
* (S)-1-Pyrroline-5-carboxylate => L-Proline. L-Proline + NAD+ <=> (S)-1-Pyrroline-5-carboxylate + NADH + H+ (R01248, EC 1.5.1.2). Catalysed by pyrroline-5-carboxylate reductase: A7J05_16030, A7J05_32790.
* O-Phospho-L-serine => L-Cysteine. O-Phospho-L-serine + Hydrogen sulfide <=> L-Cysteine + Orthophosphate (R07274, EC 2.5.1.47). Catalysed by cysteine synthase: A7J05_31005.
* L-Histidinol => L-Histidine. L-Histidinol + 2 NAD+ + H2O <=> L-Histidine + 2 NADH + 2 H+ (R01158, EC 1.1.1.23). Catalysed by histidinol dehydrogenase: A7J05_26615.
* L-Leucine <=> 4-Methyl-2-oxopentanoate. L-Leucine + 2-Oxoglutarate <=> 4-Methyl-2-oxopentanoate + L-Glutamate (R01090, EC 2.6.1.42). Catalysed by branched-chain amino acid aminotransferase: A7J05_03120, A7J05_11205, A7J05_29365.

[Modules complete in this genome]
* Valine/isoleucine biosynthesis, pyruvate => valine / 2-oxobutanoate => isoleucine (M00019)
* Serine biosynthesis, glycerate-3P => serine (M00020)
* Tryptophan biosynthesis, chorismate => tryptophan (M00023)
* Histidine biosynthesis, PRPP => histidine (M00026)
* Ornithine biosynthesis, glutamate => ornithine (M00028)
* Ectoine biosynthesis, aspartate => ectoine (M00033)
* Cysteine biosynthesis, homocysteine + serine => cysteine (M00338)
* Citrate cycle, first carbon oxidation, oxaloacetate => 2-oxoglutarate (M00010)
* Glycolysis, core module involving three-carbon compounds (M00002)
* PRPP biosynthesis, ribose-5P => PRPP (M00005)
* Pentose phosphate pathway, non-oxidative phase, fructose-6P => ribose-5P (M00007)
* Proline biosynthesis, glutamate => proline (M00015)
* Lysine biosynthesis, succinyl-DAP pathway, aspartate => lysine (M00016)
* Threonine biosynthesis, aspartate => homoserine => threonine (M00018)
* Isoleucine biosynthesis, threonine => 2-oxobutanoate => isoleucine (M00570)
* Leucine biosynthesis, 2-oxoisovalerate => 2-oxoisocaproate (M00432)
* Arginine biosynthesis, ornithine => arginine (M00844)
